Pathway: Fatty acid degradation - Cutibacterium acnes HL096PA1
KEGG pathway pach00071
Organism: Cutibacterium acnes HL096PA1 (Prokaryotes > Bacteria > Actinomycetota > Cutibacterium)
Projected from a reference pathway through KEGG orthologs, so not all of it need apply to this organism.
Class: Metabolism > Lipid metabolism

## Reactions
Hexadecanoic acid <=> Palmitoyl-CoA. ATP + Hexadecanoic acid + CoA <=> AMP + Palmitoyl-CoA + Diphosphate (R01280, EC 6.2.1.3). Catalysed by long-chain-fatty-acid---CoA ligase: PAGK_0587, PAGK_2139.
Primary alcohol <=> Aldehyde. Primary alcohol + NAD+ <=> Aldehyde + NADH + H+ (R00623, EC 1.1.1.1). Catalysed by alcohol dehydrogenase, propanol-preferring: PAGK_0559.

## Modules complete in this genome
beta-Oxidation, acyl-CoA synthesis (M00086)
